Glutamate metabolism in Clostridium botulinum A str ATCC 19397
Subsystem of AGORA2 Clostridium botulinum A str ATCC 19397, a genome-scale metabolic model of Clostridium botulinum A str ATCC 19397, version 2.01. It holds 9 reactions and 10 genes.

1. glutamate racemase (GLUR), EC 5.1.1.3
   D-Glutamate <-> L-glutamate  (cytosol)
   Genes: 441770.6.3495.peg

2. L-Alanine Transaminase (ALATA_L), EC 2.6.1.2
   2-Oxoglutarate + L-alanine <-> L-glutamate + Pyruvate  (cytosol)
   Genes: 441770.6.1666.peg

3. Glutamine Synthetase (GLNS), EC 6.3.1.2
   ATP + L-glutamate + Ammonium -> ADP + L-glutamine + H+ + phosphate  (cytosol)
   Genes: 441770.6.3496_20.peg

4. glutaminase (GLUN), EC 1.4.1.13, 1.4.7.1, 3.5.1.2, 3.5.1.38, 4.3.3.6, 6.3.4.2, 6.3.5.2, 6.3.5.4, 6.3.5.5
   L-glutamine + H2O -> L-glutamate + Ammonium  (cytosol)
   Genes: 441770.6.2664.peg

5. Glutamate Decarboxylase (GLUDC), EC 4.1.1.15
   L-glutamate + H+ -> 4-Aminobutanoate + CO2  (cytosol)
   Genes: ((g.1488.peg.964)) or ((g.1488.peg.2334))

6. glutamate dehydrogenase (NAD) (GLUDxi), EC 1.4.1.4
   L-glutamate + H2O + NAD+ -> 2-Oxoglutarate + H+ + NADH + Ammonium  (cytosol)
   Genes: 441770.6.1673_6.peg

7. glutamate dehydrogenase (NADP) (GLUDy), EC 1.4.1.4
   L-glutamate + H2O + NADP+ <-> 2-Oxoglutarate + H+ + NADPH + Ammonium  (cytosol)
   Genes: 441770.6.1673_2.peg

8. L-Glutamate:NADP+ oxidoreductase (transaminating) (GLUOX), EC 1.4.1.13
   2 L-glutamate + NADP+ <-> 2-Oxoglutarate + L-glutamine + H+ + NADPH  (cytosol)
   Genes: (g.1488.peg.455) and (g.1488.peg.1307)

9. 1-pyrroline-5-carboxylate dehydrogenase (P5CD), EC 1.5.1.12
   1-Pyrroline-5-carboxylate + 2 H2O + NAD+ -> L-glutamate + H+ + NADH  (cytosol)

Genes: 441770.6.1666.peg, 441770.6.3496_20.peg, g.1488.peg.964, g.1488.peg.2334, 441770.6.1673_6.peg, 441770.6.1673_2.peg, 441770.6.2664.peg, g.1488.peg.455, g.1488.peg.1307, 441770.6.3495.peg